SRR9206234.asm1 (Gibbons-Lab/2021_microbiome_course_data): Central Metabolism
Organism: an organism or community that the file does not name
6 reactions and 7 genes.
The model file names no subsystems; reactions are grouped by the subsystem or pathway that their identifiers have in BiGG, VMH, KEGG or MetaCyc, so a group may be only a fragment of its pathway.

1. 1,3-propanediol dehydrogenase (13PPDH), EC 1.1.1.202
   3-Hydroxypropanal + H+ + NADH <-> 1,3-Propanediol + NAD+  (cytosol)
   Genes: k141_82_15

2. Isobutyryl-CoA mutase (IBTMr), EC 5.4.99.13
   Butanoyl-CoA <-> Isobutyryl-CoA  (cytosol)
   Genes: k141_89_347

3. Inositol 2-dehydrogenase (INS2D), EC 1.1.1.18
   Myo-Inositol + NAD+ -> 2-Inosose + H+ + NADH  (cytosol)

4. 3-oxoacid CoA-transferase (Succinyl-CoA: acetoacetate) (OCOAT1), EC 2.8.3.5
   Acetoacetate + Succinyl-CoA <-> Acetoacetyl-CoA + Succinate  (cytosol)
   Genes: k141_26_79

5. Fumarate reductase / succinate dehydrogenase (irreversible) (periplasmic, membrane potential dissipating) (FRD2rpp)
   2 H+ [periplasm] + Menaquinone 8 [cytosol] + Succinate [cytosol] -> Fumarate [cytosol] + 2 H+ [cytosol] + Menaquinol 8 [cytosol]
   Genes: k141_26_16 and k141_26_17 and k141_26_18

6. Pyruvate,phosphate dikinase. (PPDK), EC 2.7.9.1
   ATP + Phosphate + Pyruvate -> AMP + H+ + Phosphoenolpyruvate + Diphosphate  (cytosol)
   Genes: k141_35_59